chondroitin biosynthesis in an organism or community that the file does not name
Subsystem of iHsaEC21 (MSBIDynamics/HMPV-Host-VBOF), a genome-scale metabolic model of an organism or community that the file does not name. It holds 3 reactions and 6 genes.
The model file names no subsystems; reactions are grouped by the subsystem or pathway that their identifiers have in BiGG, VMH, KEGG or MetaCyc, so a group may be only a fragment of its pathway.

1. 2.4.1.174-RXN (2_46_4_46_1_46_174_45_RXN)
   UDP-N-acetyl-alpha-D-galactosamine + a 3-O-[beta-D-GlcA-(1->3)-beta-D-Gal-(1->3)-beta-D-Gal-(1->4)-beta-D-Xyl]-L-seryl-[protein] <-> a 3-O-[beta-D-GalNAc-(1->4)-beta-D-GlcA-(1->3)-beta-D-Gal-(1->3)-beta-D-Gal-(1->4)-beta-D-Xyl]-L-seryl-[protein] + H+ + UDP  (CCO-CYTOSOL)
   Genes: CSGALNACT1 [HS07428] or CSGALNACT2 [HS10013]

2. RXN-16324 (RXN_45_16324), EC 2.4.1.226
   a 3-O-[beta-D-GalNAc-(1->4)-beta-D-GlcA-(1->3)-beta-D-Gal-(1->3)-beta-D-Gal-(1->4)-beta-D-Xyl]-L-seryl-[protein] + UDP-D-glucuronate <-> a 3-O-[beta-D-GlcA-(1->3)-beta-D-GalNAc-(1->4)-beta-D-GlcA-(1->3)-beta-D-Gal-(1->3)-beta-D-Gal-(1->4)-beta-D-Xyl]-L-seryl-[protein] + UDP + H+  (CCO-CYTOSOL)
   Genes: CHPF [HS13103] or CSGLCAT [HS12080]

3. RXN-16325 (RXN_45_16325), EC 2.4.1.175
   UDP-N-acetyl-alpha-D-galactosamine + a 3-O-[beta-D-GlcA-(1->3)-beta-D-GalNAc-(1->4)-beta-D-GlcA-(1->3)-beta-D-Gal-(1->3)-beta-D-Gal-(1->4)-beta-D-Xyl]-L-seryl-[protein] <-> a 3-O-[beta-D-GalNAc-(1->4)-beta-D-GlcA-(1->3)-beta-D-GalNAc-(1->4)-beta-D-GlcA-(1->3)-beta-D-Gal-(1->3)-beta-D-Gal-(1->4)-beta-D-Xyl]-L-seryl-[protein] + H+ + UDP  (CCO-CYTOSOL)
   Genes: CSGALNACT2 [HS10013] or CSGALNACT1 [HS07428] or CHSY3 [HS11959] or CHPF [HS13103] or CHSY1 [HS13400]